One subsystem of AGORA2 Staphylococcus aureus subsp aureus 65 1322, a genome-scale metabolic model of Staphylococcus aureus subsp aureus 65 1322, version 2.01: 5 reactions and 7 genes.

- Acetoacetate + ATP + CoA => Acetoacetyl-CoA + AMP + Diphosphate in the cytosol. Acetoacetyl Coenzyme A:Acetate Coa-Transferase (EC 6.2.1.16), encoded by unknown gene and (SABG_RS09745 or SABG_RS11545 or SABG_RS09975).
- 2-Oxobutanoate + CoA => Formate + Propanoyl-CoA in the cytosol. 2-Oxobutanoate formate lyase (EC 2.3.1.54), encoded by SABG_RS09930.
- phosphate + Propanoyl-CoA => CoA + Propanoyl phosphate in the cytosol. Phosphate acetyltransferase (EC 2.3.1.8), encoded by SABG_RS11610.
- ADP + Propanoyl phosphate <=> ATP + Propionate in the cytosol. Propionate kinase (EC 2.7.2.1), encoded by SABG_RS17085.
- ATP + CoA + Propionate => ADP + phosphate + Propanoyl-CoA in the cytosol. Acetate Coenzyme A Ligase (ADP-Forming) (EC 6.2.1.13), encoded by SABG_RS17195 and unknown gene.

Genes: SABG_RS09745, SABG_RS11545, SABG_RS09975, SABG_RS17195, SABG_RS09930, SABG_RS17085, SABG_RS11610

Subsystem: Propanoate metabolism